A KEGG organism pathway
Organism: Brucella suis bv. 1 (Prokaryotes > Bacteria > Alphaproteobacteria > Brucella)
Derived from the reference map by orthology, which does not show that the pathway is active here.

[Reactions]
- Acetyl phosphate <=> Acetate. ATP + Acetate <=> ADP + Acetyl phosphate (R00315, EC 2.7.2.1). Catalysed by acetate kinase: BSS2_II0369.
- L-Glutamate => 2-Oxoglutarate. L-Glutamate + NAD+ + H2O <=> 2-Oxoglutarate + Ammonia + NADH + H+ (R00243, EC 1.4.1.2). Catalysed by glutamate dehydrogenase: BSS2_I1760.

This pathway is Taurine and hypotaurine metabolism - Brucella suis bv. 1.
KEGG pathway bsf00430
Class: Metabolism > Metabolism of other amino acids
